Pseudomonas_E_sp__S8_bc07__testmultiplegenomes_RAST_fbamodel_SEED_model (TheMEMOLab/SalmonMicrobialGenomeAtlas_SMGA): biotin biosynthesis I
Organism: an organism or community that the file does not name
8 reactions and 11 genes.
The model file names no subsystems; reactions are grouped by the subsystem or pathway that their identifiers have in BiGG, VMH, KEGG or MetaCyc, so a group may be only a fragment of its pathway.

reaction | equation | compartment | EC | gene rule | PMID
rxn47768_c0: 3 oxo glutaryl acp methyl ester synthase | Malonyl-acyl-carrierprotein- + Malonyl-acp-methyl-ester <-> CO2 + ACP + 3-Ketoglutaryl-ACP-methyl-ester | cytosol_0 | - | Pseudomonas_E_sp._S8_bc07__testmultiplegenomes.RAST.CDS.6400 or Pseudomonas_E_sp._S8_bc07__testmultiplegenomes.RAST.CDS.3987 or (Pseudomonas_E_sp._S8_bc07__testmultiplegenomes.RAST.CDS.6468 or Pseudomonas_E_sp._S8_bc07__testmultiplegenomes.RAST.CDS.6610) or Pseudomonas_E_sp._S8_bc07__testmultiplegenomes.RAST.CDS.3984 or Pseudomonas_E_sp._S8_bc07__testmultiplegenomes.RAST.CDS.3968 | -
rxn21857_c0: 3-oxo-glutaryl-[acp] methyl ester reductase | NADPH + H+ + 3-Ketoglutaryl-ACP-methyl-ester <-> NADP + 3-Hydroxyglutaryl-ACP-methyl-ester | cytosol_0 | 1.1.1.100 | Pseudomonas_E_sp._S8_bc07__testmultiplegenomes.RAST.CDS.3986 or Pseudomonas_E_sp._S8_bc07__testmultiplegenomes.RAST.CDS.6466 | -
rxn21858_c0: RXN-11477 | 3-Hydroxyglutaryl-ACP-methyl-ester -> H2O + Enoylglutaryl-ACP-methyl-esters | cytosol_0 | 4.2.1.59 | Pseudomonas_E_sp._S8_bc07__testmultiplegenomes.RAST.CDS.3201 | -
rxn21859_c0: RXN-11478 | NADPH + H+ + Enoylglutaryl-ACP-methyl-esters <-> NADP + Glutaryl-ACP-methyl-esters | cytosol_0 | 1.3.1.10 | Pseudomonas_E_sp._S8_bc07__testmultiplegenomes.RAST.CDS.569 | -
rxn21860_c0: RXN-11479 | Malonyl-acyl-carrierprotein- + Glutaryl-ACP-methyl-esters -> CO2 + ACP + 3-Ketopimeloyl-ACP-methyl-esters | cytosol_0 | 2.3.1.41 | Pseudomonas_E_sp._S8_bc07__testmultiplegenomes.RAST.CDS.6400 or Pseudomonas_E_sp._S8_bc07__testmultiplegenomes.RAST.CDS.3984 or Pseudomonas_E_sp._S8_bc07__testmultiplegenomes.RAST.CDS.3968 or Pseudomonas_E_sp._S8_bc07__testmultiplegenomes.RAST.CDS.3987 | -
rxn21861_c0: 3-oxo-pimeloyl-[acp] methyl ester reductase | NADPH + H+ + 3-Ketopimeloyl-ACP-methyl-esters <-> NADP + 3-hydroxypimeloyl-ACP-methyl-esters | cytosol_0 | 1.1.1.100 | Pseudomonas_E_sp._S8_bc07__testmultiplegenomes.RAST.CDS.3986 or Pseudomonas_E_sp._S8_bc07__testmultiplegenomes.RAST.CDS.6466 | -
rxn21862_c0: RXN-11481 | 3-hydroxypimeloyl-ACP-methyl-esters -> H2O + Enoylpimeloyl-ACP-methyl-esters | cytosol_0 | 4.2.1.59 | Pseudomonas_E_sp._S8_bc07__testmultiplegenomes.RAST.CDS.3201 | -
rxn17731_c0: biotin synthase | 2 S-Adenosyl-L-methionine + L-Cysteine + Dethiobiotin -> L-Alanine + 2 L-Methionine + BIOT + 2 5'-Deoxyadenosine | cytosol_0 | 2.8.1.6 | Pseudomonas_E_sp._S8_bc07__testmultiplegenomes.RAST.CDS.5123 | -